One subsystem of ST32111_grampos_2022gapclosed (jeremymchacon/comets_protocols), a genome-scale metabolic model of an organism or community that the file does not name: 4 reactions and 8 genes.
The model file names no subsystems; reactions are grouped by the subsystem or pathway that their identifiers have in BiGG, VMH, KEGG or MetaCyc, so a group may be only a fragment of its pathway.

1. Hydroxyacylglutathione hydrolase, EC 3.1.2.6
   H2O + (R)-S-Lactoylglutathione => Reduced glutathione + H+ + D-Lactate  (cytosol)
   Genes: G_ST2785558105 or ST2785558519

2. Lacaldehyde reductase (R-propane-1,2-diol forming), EC 1.1.1.77
   H+ + D-Lactaldehyde + NADH <=> (R)-Propane-1,2-diol + NAD+  (cytosol)

3. Methylglyoxal synthase, EC 4.2.3.3
   Dihydroxyacetone phosphate => Methylglyoxal + Phosphate  (cytosol)
   Genes: G_ST2785558398 (can also be spontaneous)

4. Aldose reductase (methylglyoxal), EC 1.1.1.-
   H+ + Methylglyoxal + NADPH => Acetol + NADP+  (cytosol)
   Genes: G_ST2785553645 or ST2785554165 or ST2785555362 or ST2785559195 or ST2785560022

Subsystem: Methylglyoxal Metabolism